Pyruvate metabolism - Janthinobacterium sp. B9-8
KEGG pathway jab00620
Organism: Janthinobacterium sp. B9-8 (Prokaryotes > Bacteria > Betaproteobacteria > Janthinobacterium)
Genes are placed on KEGG's reference pathway by orthology. The organism may not use every step.
Class: Metabolism > Carbohydrate metabolism

Pyruvate oxidation, pyruvate => acetyl-CoA (module M00307, complete in this genome)
1) Pyruvate + Thiamin diphosphate => 2-(alpha-Hydroxyethyl)thiamine diphosphate. Pyruvate + Thiamin diphosphate <=> 2-(alpha-Hydroxyethyl)thiamine diphosphate + CO2 (R00014, EC 1.2.4.1). Catalysed by pyruvate dehydrogenase E1 component: aceE (VN23_00830).
2) 2-(alpha-Hydroxyethyl)thiamine diphosphate + Enzyme N6-(lipoyl)lysine <=> [Dihydrolipoyllysine-residue acetyltransferase] S-acetyldihydrolipoyllysine + Thiamin diphosphate (R03270, EC 1.2.4.1). Catalysed by pyruvate dehydrogenase E1 component: aceE.
3) [Dihydrolipoyllysine-residue acetyltransferase] S-acetyldihydrolipoyllysine <=> Acetyl-CoA + Enzyme N6-(dihydrolipoyl)lysine. Acetyl-CoA + Enzyme N6-(dihydrolipoyl)lysine <=> CoA + [Dihydrolipoyllysine-residue acetyltransferase] S-acetyldihydrolipoyllysine (R02569, EC 2.3.1.12). Catalysed by pyruvate dehydrogenase E2 component (dihydrolipoyllysine-residue acetyltransferase): VN23_00825.
- Alternative to steps 1-3: Pyruvate => Acetyl-CoA. Pyruvate + CoA + NAD+ <=> Acetyl-CoA + CO2 + NADH + H+ (R00209, EC 1.2.1.104). Catalysed by pyruvate dehydrogenase E1 component: aceE; dihydrolipoyl dehydrogenase: VN23_00820, VN23_10055; pyruvate dehydrogenase E2 component (dihydrolipoyllysine-residue acetyltransferase): VN23_00825.
4) Enzyme N6-(dihydrolipoyl)lysine <=> Enzyme N6-(lipoyl)lysine. Enzyme N6-(dihydrolipoyl)lysine + NAD+ <=> Enzyme N6-(lipoyl)lysine + NADH + H+ (R07618, EC 1.8.1.4). Catalysed by dihydrolipoyl dehydrogenase: VN23_00820, VN23_10055.

Phosphate acetyltransferase-acetate kinase pathway, acetyl-CoA => acetate (module M00579, complete in this genome)
1) Acetyl-CoA <=> Acetyl phosphate. Acetyl-CoA + Orthophosphate <=> CoA + Acetyl phosphate (R00230, EC 2.3.1.8). Catalysed by phosphate acetyltransferase: VN23_16400; phosphate acetyltransferase: VN23_05690.
2) Acetyl phosphate <=> Acetate. ATP + Acetate <=> ADP + Acetyl phosphate (R00315, EC 2.7.2.1). Catalysed by acetate kinase: VN23_16405, VN23_17370.

CAM (Crassulacean acid metabolism), dark (module M00168, complete in this genome)
1) Phosphoenolpyruvate + CO2 => Oxaloacetate. Orthophosphate + Oxaloacetate <=> H2O + Phosphoenolpyruvate + CO2 (R00345, EC 4.1.1.31). Catalysed by phosphoenolpyruvate carboxylase: VN23_13760.
2) Oxaloacetate <=> (S)-Malate. (S)-Malate + NAD+ <=> Oxaloacetate + NADH + H+ (R00342, EC 1.1.1.37). Catalysed by malate dehydrogenase: VN23_10105.

Further reactions
- (S)-Malate <=> Pyruvate + CO2. (S)-Malate + NADP+ <=> Pyruvate + CO2 + NADPH + H+ (R00216, EC 1.1.1.40). Catalysed by malate dehydrogenase (oxaloacetate-decarboxylating)(NADP+): VN23_06155.
- Pyruvate <=> Phosphoenolpyruvate. ATP + Pyruvate + H2O <=> AMP + Phosphoenolpyruvate + Orthophosphate (R00199, EC 2.7.9.2). Catalysed by pyruvate, water dikinase: VN23_07895.
- Phosphoenolpyruvate => Pyruvate. ATP + Pyruvate <=> ADP + Phosphoenolpyruvate (R00200, EC 2.7.1.40). Catalysed by pyruvate kinase: VN23_14970.
- Acetyl-CoA + Formate <=> Pyruvate. Acetyl-CoA + Formate <=> CoA + Pyruvate (R00212, EC 2.3.1.54). Catalysed by formate C-acetyltransferase: VN23_04185.
- Acetate <=> Acetyl adenylate. ATP + Acetate <=> Diphosphate + Acetyl adenylate (R00316, EC 6.2.1.1). Catalysed by acetyl-CoA synthetase: VN23_20665.
- Acetyl adenylate <=> Acetyl-CoA. Acetyl adenylate + CoA <=> AMP + Acetyl-CoA (R00236, EC 6.2.1.1). Catalysed by acetyl-CoA synthetase: VN23_20665.
- Acetyl-CoA => Acetoacetyl-CoA. 2 Acetyl-CoA <=> CoA + Acetoacetyl-CoA (R00238, EC 2.3.1.9). Catalysed by acetyl-CoA C-acetyltransferase: VN23_01070.
- Acetyl-CoA => (S)-Malate. (S)-Malate + CoA <=> Acetyl-CoA + H2O + Glyoxylate (R00472, EC 2.3.3.9). Catalysed by malate synthase: VN23_20140.
- Acetyl-CoA => Malonyl-CoA. ATP + Acetyl-CoA + HCO3- <=> ADP + Orthophosphate + Malonyl-CoA (R00742, EC 6.4.1.2). Catalysed by acetyl-CoA carboxylase, biotin carboxylase subunit: VN23_01320; acetyl-CoA carboxylase carboxyl transferase subunit alpha: VN23_08510; acetyl-CoA carboxylase carboxyl transferase subunit beta: VN23_06810; acetyl-CoA carboxylase biotin carboxyl carrier protein: VN23_01325.
- Acetyl-CoA => alpha-Isopropylmalate. alpha-Isopropylmalate + CoA <=> Acetyl-CoA + 3-Methyl-2-oxobutanoic acid + H2O (R01213, EC 2.3.3.13). Catalysed by 2-isopropylmalate synthase: VN23_19275.
- (R)-Lactate <=> Pyruvate. (R)-Lactate + NAD+ <=> Pyruvate + NADH + H+ (R00704, EC 1.1.1.28). Catalysed by D-lactate dehydrogenase: VN23_19150.
- Phosphoenolpyruvate => Pyruvate. Nucleoside triphosphate + Pyruvate <=> NDP + Phosphoenolpyruvate (R02320, EC 2.7.1.40). Catalysed by pyruvate kinase: VN23_14970.
- (S)-Malate <=> Fumarate. (S)-Malate <=> Fumarate + H2O (R01082, EC 4.2.1.2). Catalysed by fumarate hydratase, class I: VN23_09325; fumarate hydratase, class II: aspA (VN23_03440).
- Fumarate => Succinate. Quinone + Succinate <=> Hydroquinone + Fumarate (R02164, EC 1.3.5.1). Catalysed by succinate dehydrogenase flavoprotein subunit: VN23_05450; succinate dehydrogenase iron-sulfur subunit: VN23_05455; succinate dehydrogenase subunit C: VN23_05460; succinate dehydrogenase subunit D: VN23_05465.
- Acetaldehyde <=> Acetyl-CoA. Acetaldehyde + CoA + NAD+ <=> Acetyl-CoA + NADH + H+ (R00228, EC 1.2.1.10). Catalysed by acetaldehyde dehydrogenase / alcohol dehydrogenase: VN23_06255.
- Acetaldehyde <=> Acetate. Acetaldehyde + NADP+ + H2O <=> Acetate + NADPH + H+ (R00711, EC 1.2.1.-). Catalysed by aldehyde dehydrogenase: VN23_14025.
- Ethanol <=> Acetaldehyde. Ethanol + NAD+ <=> Acetaldehyde + NADH + H+ (R00754, EC 1.1.1.1). Catalysed by S-(hydroxymethyl)glutathione dehydrogenase / alcohol dehydrogenase: VN23_00765; acetaldehyde dehydrogenase / alcohol dehydrogenase: VN23_06255; alcohol dehydrogenase: VN23_11160.
- (R)-S-Lactoylglutathione => (R)-Lactate. (R)-S-Lactoylglutathione + H2O <=> Glutathione + (R)-Lactate (R01736, EC 3.1.2.6). Catalysed by hydroxyacylglutathione hydrolase: VN23_14495.
- (R)-S-Lactoylglutathione <=> Methylglyoxal. (R)-S-Lactoylglutathione <=> Glutathione + Methylglyoxal (R02530, EC 4.4.1.5). Catalysed by lactoylglutathione lyase: VN23_17225.

Compounds on the reference map, across all species
Pyruvate; Acetyl-CoA; Acetate; Oxaloacetate; Succinate; Formate; Thiamin diphosphate; Phosphoenolpyruvate; Malonyl-CoA; Acetaldehyde; Fumarate; (S)-Malate; (S)-Lactate; Acetyl phosphate; (R)-Lactate; Acetoacetyl-CoA; (S)-Lactaldehyde; Ethanol; Methylglyoxal; (R)-Lactaldehyde; (R)-2-Hydroxybutane-1,2,4-tricarboxylate; (R)-2-Ethylmalate; alpha-Isopropylmalate; Acetylenedicarboxylate; (R)-S-Lactoylglutathione; 2-Hydroxyethylenedicarboxylate; 2-(alpha-Hydroxyethyl)thiamine diphosphate; Acetyl adenylate; 2-Propylmalate; Enzyme N6-(lipoyl)lysine; Enzyme N6-(dihydrolipoyl)lysine; [Dihydrolipoyllysine-residue acetyltransferase] S-acetyldihydrolipoyllysine

Modules complete in this genome
- Phosphate acetyltransferase-acetate kinase pathway, acetyl-CoA => acetate (M00579)
- CAM (Crassulacean acid metabolism), dark (M00168)
- Pyruvate oxidation, pyruvate => acetyl-CoA (M00307)

Related pathways
- Glycolysis / Gluconeogenesis; Citrate cycle (TCA cycle); Fatty acid biosynthesis; Alanine, aspartate and glutamate metabolism; Glycine, serine and threonine metabolism; Valine, leucine and isoleucine biosynthesis; Lysine biosynthesis; Glyoxylate and dicarboxylate metabolism; Propanoate metabolism; Butanoate metabolism; Nicotinate and nicotinamide metabolism
